One subsystem of Nostoc_sp__PCC_7120_net_KBase_model (jackmeersman/ComputationalBiologyResearch), a genome-scale metabolic model of Nostoc sp. PCC 7120 = FACHB-418: 3 reactions and 3 genes.
The model file names no subsystems; reactions are grouped by the subsystem or pathway that their identifiers have in BiGG, VMH, KEGG or MetaCyc, so a group may be only a fragment of its pathway.

1. 4 ethylamino 2 hydroxy 6 isopropylamino 1 3 5 triazine ethylaminohydrolase, EC 3.5.99.3
   H2O + 2-Chloro-4-hydroxy-6-amino-1,3,5-triazine ⇌ H+ + Cl- + Ammelide  (cytosol_0)
   Genes: kb|g.74.peg.4712

2. 4 Ethylamino 2 hydroxy 6 isopropylamino 1 3 5 triazine ethylaminohydrolase, EC 3.5.4.43, 3.5.99.3
   H2O + H+ + Hydroxyatrazine ⇌ Ethylamine + N-Isopropylammelide  (cytosol_0)
   Genes: kb|g.74.peg.4712

3. biuret amidohydrolase, EC 3.5.1.84
   H2O + Biuret ⇌ NH3 + Allophanate  (cytosol_0)
   Genes: kb|g.74.peg.3734 or kb|g.74.peg.1076

Genes: kb|g.74.peg.4712, kb|g.74.peg.3734, kb|g.74.peg.1076

Subsystem: Atrazine degradation